Glutathione metabolism in Shigella flexneri 1485 80
Subsystem of AGORA2 Shigella flexneri 1485 80, a genome-scale metabolic model of Shigella flexneri 1485 80, version 2.01. It holds 5 reactions and 11 genes.

- L-cysteinylglycine + H2O => L-cysteine + Glycine in the cytosol. Alanyl Aminopeptidase (Cys-Gly) (EC 3.4.11.1, 3.4.11.2, 3.4.11.23, 3.4.13.-, 3.4.13.18), encoded by SF148580_RS01715 or SF148580_RS25140 or SF148580_RS14585 or SF148580_RS13090 or SF148580_RS04880 or SF148580_RS15290 or (SF148580_RS04880 or SF148580_RS24730).
- ATP + L-cysteine + L-glutamate => ADP + gamma-L-Glutamyl-L-cysteine + H+ + phosphate in the cytosol. Gamma-Glutamylcysteine Synthetase (EC 6.3.2.2), encoded by SF148580_RS18760.
- ATP + gamma-L-Glutamyl-L-cysteine + Glycine => ADP + Reduced glutathione + H+ + phosphate in the cytosol. Glutathione Synthetase (EC 6.3.2.3), encoded by SF148580_RS17585.
- 2 Reduced glutathione + Hydrogen peroxide => Oxidized glutathione + 2 H2O in the cytosol. Glutathione Peroxidase (EC 1.11.1.9), encoded by SF148580_RS09125.
- 2 Reduced glutathione + NADP+ <=> Oxidized glutathione + H+ + NADPH in the cytosol. glutathione disulfide reductase (EC 1.8.1.7), encoded by SF148580_RS23510.